Organism: Mus musculus
Category: Metabolic

Summary:
A triglyceride (TG, triacylglycerol, TAG, or triacylglyceride) is an ester derived from glycerol and three fatty acids. Triglycerides are the main constituents of body fat in humans and other animals, as well as vegetable fat. They are also present in the blood to enable the bidirectional transference of adipose fat and blood glucose from the liver, and are a major component of human skin oils (Wikipedia). De novo biosynthesis of triglycerides is also known as the phosphatidic acid pathway, and it is mainly associated with the liver and adipose tissue. All membrane-localized enzymes are coloured dark green in the image. First, dihydroxyacetone phosphate (or glycerone phosphate) from glycolysis is used by the cytosolic enzyme glycerol-3-phosphate dehydrogenase [NAD(+)] to synthesize sn-glycerol 3-phosphate. Second, the mitochondrial outer membrane enzyme glycerol-3-phosphate acyltransferase esterifies an acyl-group to the sn-1 position of sn-glycerol 3-phosphate to form 1-acyl-sn-glycerol 3-phosphate (lysophosphatidic acid or LPA). The next three steps are localized to the endoplasmic reticulum membrane. The enzyme 1-acyl-sn-glycerol-3-phosphate acyltransferase converts LPA into phosphatidic acid (1,2-diacyl-sn-glycerol 3-phosphate) by esterifying an acyl-group to the sn-2 position of the glycerol backbone. Next, magnesium-dependent phosphatidate phosphatase catalyzes the conversion of phosphatidic acid into diacylglycerol. Last, the enzyme diacylglycerol O-acyltransferase synthesizes triacylglycerol from diacylglycerol and a fatty acyl-CoA.

Reactions and transport:
1. NADH + Dihydroxyacetone phosphate + Hydrogen Ion => NAD + Glycerol 3-phosphate; catalysed by Glycerol-3-phosphate dehydrogenase [NAD(+)], cytoplasmic (Gpd1)
2. Glycerol 3-phosphate + cis-Vaccenoyl-CoA => Coenzyme A + LPA(18:1(11Z)/0:0); catalysed by Glycerol-3-phosphate acyltransferase 1, mitochondrial (Gpam)
3. Transport: LPA(18:1(11Z)/0:0) [Mitochondrial Outer Membrane] => LPA(18:1(11Z)/0:0) [Endoplasmic Reticulum Membrane]
4. alpha-Linolenoyl-CoA + LPA(18:1(11Z)/0:0) => Coenzyme A + PA(18:1(11Z)/18:3(9Z,12Z,15Z)); catalysed by 1-acyl-sn-glycerol-3-phosphate acyltransferase beta (Agpat2)
5. Water + PA(18:1(11Z)/18:3(9Z,12Z,15Z)) => DG(18:1(11Z)/18:3(9Z,12Z,15Z)/0:0) + Phosphate; catalysed by Phosphatidate phosphatase LPIN1 (Lpin1)
6. Eicosapentaenoyl-CoA + DG(18:1(11Z)/18:3(9Z,12Z,15Z)/0:0) => Coenzyme A + TG(18:1(11Z)/18:3(9Z,12Z,15Z)/20:5(5Z,8Z,11Z,14Z,17Z)); catalysed by Diacylglycerol O-acyltransferase 1 (Dgat1)

Linked pathways:
Glycolysis via Dihydroxyacetone phosphate

Proteins:
Diacylglycerol O-acyltransferase 1 (Dgat1, Q9Z2A7); Glycerol-3-phosphate acyltransferase 1, mitochondrial (Gpam, Q61586); Phosphatidate phosphatase LPIN1 (Lpin1, Q91ZP3); 1-acyl-sn-glycerol-3-phosphate acyltransferase beta (Agpat2, Q8K3K7); Glycerol-3-phosphate dehydrogenase [NAD(+)], cytoplasmic (Gpd1, P13707)

Metabolites:
Coenzyme A; DG(18:1(11Z)/18:3(9Z,12Z,15Z)/0:0); Dihydroxyacetone phosphate; Eicosapentaenoyl-CoA; Glycerol 3-phosphate; Hydrogen Ion; LPA(18:1(11Z)/0:0); NAD; NADH; PA(18:1(11Z)/18:3(9Z,12Z,15Z)); Phosphate; TG(18:1(11Z)/18:3(9Z,12Z,15Z)/20:5(5Z,8Z,11Z,14Z,17Z)); Water; alpha-Linolenoyl-CoA; cis-Vaccenoyl-CoA

Pathway: De Novo Triacylglycerol Biosynthesis TG(18:1(11Z)/18:3(9Z,12Z,15Z)/20:5(5Z,8Z,11Z,14Z,17Z)) (SMP0066192, PW067202)